One subsystem of ecModel_batch (SysBioChalmers/EnzymeConstrained_humanModels), a genome-scale metabolic model of Homo sapiens: 382 reactions and 374 genes (part 2 of 2).

- pmet_HMR_9577 [cytosol] + 0.0010684 prot_P41279 [extracellular] => ADP [cytosol] + phosphoprotein [cytosol]. (No92), encoded by MAP3K8.
- pmet_HMR_9577 [cytosol] + 1.7361 prot_P23443 [extracellular] => ADP [cytosol] + phosphoprotein [cytosol]. (No93), encoded by RPS6KB1.
- pmet_HMR_9577 [cytosol] + 2.1368e-06 prot_P10644 [extracellular] => ADP [cytosol] + phosphoprotein [cytosol]. (No94), encoded by PRKAR1A.
- pmet_HMR_9577 [cytosol] + 0.00028345 prot_P53779 [extracellular] => ADP [cytosol] + phosphoprotein [cytosol]. (No95), encoded by MAPK10.
- pmet_HMR_9577 [cytosol] + 1.7361 prot_Q9H422 [extracellular] => ADP [cytosol] + phosphoprotein [cytosol]. (No96), encoded by HIPK3.
- pmet_HMR_9577 [cytosol] + 2.8058e-05 prot_Q96RR4 [extracellular] => ADP [cytosol] + phosphoprotein [cytosol]. (No97), encoded by CAMKK2.
- pmet_HMR_9577 [cytosol] + 0.00028345 prot_Q16539 [extracellular] => ADP [cytosol] + phosphoprotein [cytosol]. (No98), encoded by MAPK14.
- pmet_HMR_9577 [cytosol] + 1.7361 prot_Q15208 [extracellular] => ADP [cytosol] + phosphoprotein [cytosol]. (No99), encoded by STK38.
- pmet_HMR_9577 [cytosol] + 1.7361 prot_Q9UPZ9 [extracellular] => ADP [cytosol] + phosphoprotein [cytosol]. (No100), encoded by CILK1.
- pmet_HMR_9577 [cytosol] + 1.7361 prot_Q13523 [extracellular] => ADP [cytosol] + phosphoprotein [cytosol]. (No101), encoded by PRP4K.
- 5.291e-05 prot_P33981 [extracellular] + pmet_HMR_9577 [cytosol] => ADP [cytosol] + phosphoprotein [cytosol]. (No102), encoded by TTK.
- pmet_HMR_9577 [cytosol] + 2.1368e-06 prot_Q9Y5P4 [extracellular] => ADP [cytosol] + phosphoprotein [cytosol]. (No103), encoded by CERT1.
- 5.291e-05 prot_Q9HAZ1 [extracellular] + pmet_HMR_9577 [cytosol] => ADP [cytosol] + phosphoprotein [cytosol]. (No104), encoded by CLK4.
- pmet_HMR_9577 [cytosol] + 1.7361 prot_P48729 [extracellular] => ADP [cytosol] + phosphoprotein [cytosol]. (No105), encoded by CSNK1A1.
- pmet_HMR_9577 [cytosol] + 2.1368e-06 prot_P13861 [extracellular] => ADP [cytosol] + phosphoprotein [cytosol]. (No106), encoded by PRKAR2A.
- pmet_HMR_9577 [cytosol] + 1.7361 prot_Q8NG66 [extracellular] => ADP [cytosol] + phosphoprotein [cytosol]. (No107), encoded by NEK11.
- pmet_HMR_9577 [cytosol] + 1.7361 prot_Q16644 [extracellular] => ADP [cytosol] + phosphoprotein [cytosol]. (No108), encoded by MAPKAPK3.
- pmet_HMR_9577 [cytosol] + 2.8058e-05 prot_Q13705 [extracellular] => ADP [cytosol] + phosphoprotein [cytosol]. (No109), encoded by ACVR2B.
- pmet_HMR_9577 [cytosol] + 1.7361 prot_P51957 [extracellular] => ADP [cytosol] + phosphoprotein [cytosol]. (No110), encoded by NEK4.
- pmet_HMR_9577 [cytosol] + 2.8058e-05 prot_Q04771 [extracellular] => ADP [cytosol] + phosphoprotein [cytosol]. (No111), encoded by ACVR1.
- pmet_HMR_9577 [cytosol] + 5.0505e-06 prot_O75716 [extracellular] => ADP [cytosol] + phosphoprotein [cytosol]. (No112), encoded by STK16.
- pmet_HMR_9577 [cytosol] + 1.7361 prot_Q96RG2 [extracellular] => ADP [cytosol] + phosphoprotein [cytosol]. (No113), encoded by PASK.
- pmet_HMR_9577 [cytosol] + 1.7361 prot_O00506 [extracellular] => ADP [cytosol] + phosphoprotein [cytosol]. (No114), encoded by STK25.
- pmet_HMR_9577 [cytosol] + 2.8058e-05 prot_O94806 [extracellular] => ADP [cytosol] + phosphoprotein [cytosol]. (No115), encoded by PRKD3.
- pmet_HMR_9577 [cytosol] + 1.7361 prot_Q2M2I8 [extracellular] => ADP [cytosol] + phosphoprotein [cytosol]. (No116), encoded by AAK1.
- pmet_HMR_9577 [cytosol] + 1.7361 prot_Q9Y243 [extracellular] => ADP [cytosol] + phosphoprotein [cytosol]. (No117), encoded by AKT3.
- pmet_HMR_9577 [cytosol] + 0.00099206 prot_Q07002 [extracellular] => ADP [cytosol] + phosphoprotein [cytosol]. (No118), encoded by CDK18.
- pmet_HMR_9577 [cytosol] + 1.7361 prot_P51955 [extracellular] => ADP [cytosol] + phosphoprotein [cytosol]. (No119), encoded by NEK2.
- pmet_HMR_9577 [cytosol] + 1.7361 prot_Q15418 [extracellular] => ADP [cytosol] + phosphoprotein [cytosol]. (No120), encoded by RPS6KA1.
- pmet_HMR_9577 [cytosol] + 1.7361 prot_Q15831 [extracellular] => ADP [cytosol] + phosphoprotein [cytosol]. (No121), encoded by STK11.
- pmet_HMR_9577 [cytosol] + 1.7361 prot_O00141 [extracellular] => ADP [cytosol] + phosphoprotein [cytosol]. (No122), encoded by SGK1.
- pmet_HMR_9577 [cytosol] + 1.7361 prot_Q9HC98 [extracellular] => ADP [cytosol] + phosphoprotein [cytosol]. (No123), encoded by NEK6.
- pmet_HMR_9577 [cytosol] + 1.7361 prot_Q8TD19 [extracellular] => ADP [cytosol] + phosphoprotein [cytosol]. (No124), encoded by NEK9.
- pmet_HMR_9577 [cytosol] + 1.7361 prot_Q96GX5 [extracellular] => ADP [cytosol] + phosphoprotein [cytosol]. (No125), encoded by MASTL.
- pmet_HMR_9577 [cytosol] + 2.8058e-05 prot_P27037 [extracellular] => ADP [cytosol] + phosphoprotein [cytosol]. (No126), encoded by ACVR2A.
- pmet_HMR_9577 [cytosol] + 1.7361 prot_O14578 [extracellular] => ADP [cytosol] + phosphoprotein [cytosol]. (No127), encoded by CIT.
- pmet_HMR_9577 [cytosol] + 2.8058e-05 prot_Q16512 [extracellular] => ADP [cytosol] + phosphoprotein [cytosol]. (No128), encoded by PKN1.
- pmet_HMR_9577 [cytosol] + 0.00099206 prot_P24941 [extracellular] => ADP [cytosol] + phosphoprotein [cytosol]. (No129), encoded by CDK2.
- pmet_HMR_9577 [cytosol] + 1.7361 prot_Q9BRS2 [extracellular] => ADP [cytosol] + phosphoprotein [cytosol]. (No130), encoded by RIOK1.
- pmet_HMR_9577 [cytosol] + 2.1368e-06 prot_P35269 [extracellular] => ADP [cytosol] + phosphoprotein [cytosol]. (No131), encoded by GTF2F1.
- pmet_HMR_9577 [cytosol] + 1.7361 prot_Q8TDR2 [extracellular] => ADP [cytosol] + phosphoprotein [cytosol]. (No132), encoded by STK35.
- pmet_HMR_9577 [cytosol] + 1.7361 prot_Q96J92 [extracellular] => ADP [cytosol] + phosphoprotein [cytosol]. (No133), encoded by WNK4.
- 0.003268 prot_P36507 [extracellular] + pmet_HMR_9577 [cytosol] => ADP [cytosol] + phosphoprotein [cytosol]. (No134), encoded by MAP2K2.
- 5.291e-05 prot_Q92630 [extracellular] + pmet_HMR_9577 [cytosol] => ADP [cytosol] + phosphoprotein [cytosol]. (No135), encoded by DYRK2.
- pmet_HMR_9577 [cytosol] + 1.7361 prot_Q99640 [extracellular] => ADP [cytosol] + phosphoprotein [cytosol]. (No136), encoded by PKMYT1.
- pmet_HMR_9577 [cytosol] + 1.7361 prot_Q9P2K8 [extracellular] => ADP [cytosol] + phosphoprotein [cytosol]. (No137), encoded by EIF2AK4.
- pmet_HMR_9577 [cytosol] + 2.1368e-06 prot_P14314 [extracellular] => ADP [cytosol] + phosphoprotein [cytosol]. (No138), encoded by PRKCSH.
- pmet_HMR_9577 [cytosol] + 1.7361 prot_Q9BYT3 [extracellular] => ADP [cytosol] + phosphoprotein [cytosol]. (No139), encoded by STK33.
- pmet_HMR_9577 [cytosol] + 1.7361 prot_O96013 [extracellular] => ADP [cytosol] + phosphoprotein [cytosol]. (No140), encoded by PAK4.
- pmet_HMR_9577 [cytosol] + 0.0010684 prot_Q02779 [extracellular] => ADP [cytosol] + phosphoprotein [cytosol]. (No141), encoded by MAP3K10.
- pmet_HMR_9577 [cytosol] + 1.7361 prot_O95835 [extracellular] => ADP [cytosol] + phosphoprotein [cytosol]. (No142), encoded by LATS1.
- pmet_HMR_9577 [cytosol] + 2.1368e-06 prot_O43741 [extracellular] => ADP [cytosol] + phosphoprotein [cytosol]. (No143), encoded by PRKAB2.
- pmet_HMR_9577 [cytosol] + 1.7361 prot_Q13131 [extracellular] => ADP [cytosol] + phosphoprotein [cytosol]. (No144), encoded by PRKAA1.
- pmet_HMR_9577 [cytosol] + 5.291e-05 prot_Q6XUX3 [extracellular] => ADP [cytosol] + phosphoprotein [cytosol]. (No145), encoded by DSTYK.
- pmet_HMR_9577 [cytosol] + 1.7361 prot_O15075 [extracellular] => ADP [cytosol] + phosphoprotein [cytosol]. (No146), encoded by DCLK1.
- pmet_HMR_9577 [cytosol] + 1.7361 prot_P78368 [extracellular] => ADP [cytosol] + phosphoprotein [cytosol]. (No147), encoded by CSNK1G2.
- pmet_HMR_9577 [cytosol] + 0.00099206 prot_P50613 [extracellular] => ADP [cytosol] + phosphoprotein [cytosol]. (No148), encoded by CDK7.
- pmet_HMR_9577 [cytosol] + 2.1368e-06 prot_O43187 [extracellular] => ADP [cytosol] + phosphoprotein [cytosol]. (No149), encoded by IRAK2.
- pmet_HMR_9577 [cytosol] + 2.8058e-05 prot_Q14012 [extracellular] => ADP [cytosol] + phosphoprotein [cytosol]. (No150), encoded by CAMK1.
- pmet_HMR_9577 [cytosol] + 1.7361 prot_O75116 [extracellular] => ADP [cytosol] + phosphoprotein [cytosol]. (No151), encoded by ROCK2.
- pmet_HMR_9577 [cytosol] + 1.7361 prot_Q9P289 [extracellular] => ADP [cytosol] + phosphoprotein [cytosol]. (No152), encoded by STK26.
- pmet_HMR_9577 [cytosol] + 1.7361 prot_Q9H2K8 [extracellular] => ADP [cytosol] + phosphoprotein [cytosol]. (No153), encoded by TAOK3.
- pmet_HMR_9577 [cytosol] + 1.7361 prot_P78362 [extracellular] => ADP [cytosol] + phosphoprotein [cytosol]. (No154), encoded by SRPK2.
- pmet_HMR_9577 [cytosol] + 0.0010684 prot_O43318 [extracellular] => ADP [cytosol] + phosphoprotein [cytosol]. (No155), encoded by MAP3K7.
- pmet_HMR_9577 [cytosol] + 0.00099206 prot_P11802 [extracellular] => ADP [cytosol] + phosphoprotein [cytosol]. (No156), encoded by CDK4.
- pmet_HMR_9577 [cytosol] + 2.8058e-05 prot_P36896 [extracellular] => ADP [cytosol] + phosphoprotein [cytosol]. (No157), encoded by ACVR1B.
- pmet_HMR_9577 [cytosol] + 1.7361 prot_P51956 [extracellular] => ADP [cytosol] + phosphoprotein [cytosol]. (No158), encoded by NEK3.
- pmet_HMR_9577 [cytosol] + 1.7361 prot_Q96S38 [extracellular] => ADP [cytosol] + phosphoprotein [cytosol]. (No159), encoded by RPS6KC1.
- pmet_HMR_9577 [cytosol] + 0.00099206 prot_P50750 [extracellular] => ADP [cytosol] + phosphoprotein [cytosol]. (No160), encoded by CDK9.
- pmet_HMR_9577 [cytosol] + 1.7361 prot_P11309 [extracellular] => ADP [cytosol] + phosphoprotein [cytosol]. (No161), encoded by PIM1.
- pmet_HMR_9577 [cytosol] + 1.7361 prot_Q13546 [extracellular] => ADP [cytosol] + phosphoprotein [cytosol]. (No162), encoded by RIPK1.
- pmet_HMR_9577 [cytosol] + 1.7361 prot_Q96PY6 [extracellular] => ADP [cytosol] + phosphoprotein [cytosol]. (No163), encoded by NEK1.
- 0.003268 prot_Q13163 [extracellular] + pmet_HMR_9577 [cytosol] => ADP [cytosol] + phosphoprotein [cytosol]. (No164), encoded by MAP2K5.
- pmet_HMR_9577 [cytosol] + 1.7361 prot_Q9NSY1 [extracellular] => ADP [cytosol] + phosphoprotein [cytosol]. (No165), encoded by BMP2K.
- pmet_HMR_9577 [cytosol] + 0.0010684 prot_Q12852 [extracellular] => ADP [cytosol] + phosphoprotein [cytosol]. (No166), encoded by MAP3K12.
- pmet_HMR_9577 [cytosol] + 1.7361 prot_Q6PHR2 [extracellular] => ADP [cytosol] + phosphoprotein [cytosol]. (No167), encoded by ULK3.
- pmet_HMR_9577 [cytosol] + 1.7361 prot_O15530 [extracellular] => ADP [cytosol] + phosphoprotein [cytosol]. (No168), encoded by PDPK1.
- pmet_HMR_9577 [cytosol] + 1.7361 prot_Q8N4C8 [extracellular] => ADP [cytosol] + phosphoprotein [cytosol]. (No169), encoded by MINK1.
- pmet_HMR_9577 [cytosol] + 1.7361 prot_P48730 [extracellular] => ADP [cytosol] + phosphoprotein [cytosol]. (No170), encoded by CSNK1D.
- pmet_HMR_9577 [cytosol] + 1.7361 prot_P31749 [extracellular] => ADP [cytosol] + phosphoprotein [cytosol]. (No171), encoded by AKT1.
- pmet_HMR_9577 [cytosol] + 0.020042 prot_O00444 [extracellular] => ADP [cytosol] + phosphoprotein [cytosol]. (No172), encoded by PLK4.
- pmet_HMR_9577 [cytosol] + 0.0010684 prot_O95382 [extracellular] => ADP [cytosol] + phosphoprotein [cytosol]. (No173), encoded by MAP3K6.
- pmet_HMR_9577 [cytosol] + 1.4172e-05 prot_P22694 [extracellular] => ADP [cytosol] + phosphoprotein [cytosol]. (No174), encoded by PRKACB.
- 5.291e-05 prot_O43781 [extracellular] + pmet_HMR_9577 [cytosol] => ADP [cytosol] + phosphoprotein [cytosol]. (No175), encoded by DYRK3.
- pmet_HMR_9577 [cytosol] + 0.0010684 prot_Q5TCX8 [extracellular] => ADP [cytosol] + phosphoprotein [cytosol]. (No176), encoded by MAP3K21.
- pmet_HMR_9577 [cytosol] + 1.7361 prot_Q5VT25 [extracellular] => ADP [cytosol] + phosphoprotein [cytosol]. (No177), encoded by CDC42BPA.
- pmet_HMR_9577 [cytosol] + 2.8058e-05 prot_Q13557 [extracellular] => ADP [cytosol] + phosphoprotein [cytosol]. (No178), encoded by CAMK2D.
- pmet_HMR_9577 [cytosol] + 0.020042 prot_Q9NYY3 [extracellular] => ADP [cytosol] + phosphoprotein [cytosol]. (No179), encoded by PLK2.
- pmet_HMR_9577 [cytosol] + 1.7361 prot_Q86UE8 [extracellular] => ADP [cytosol] + phosphoprotein [cytosol]. (No180), encoded by TLK2.
- pmet_HMR_9577 [cytosol] + 1.7361 prot_O14936 [extracellular] => ADP [cytosol] + phosphoprotein [cytosol]. (No181), encoded by CASK.
- pmet_HMR_9577 [cytosol] + 1.7361 prot_P21675 [extracellular] => ADP [cytosol] + phosphoprotein [cytosol]. (No182), encoded by TAF1.
- pmet_HMR_9577 [cytosol] + 2.8058e-05 prot_Q13555 [extracellular] => ADP [cytosol] + phosphoprotein [cytosol]. (No183), encoded by CAMK2G.
- pmet_HMR_9577 [cytosol] + 1.7361 prot_Q13153 [extracellular] => ADP [cytosol] + phosphoprotein [cytosol]. (No184), encoded by PAK1.
- pmet_HMR_9577 [cytosol] + 1.7361 prot_Q13315 [extracellular] => ADP [cytosol] + phosphoprotein [cytosol]. (No185), encoded by ATM.
- pmet_HMR_9577 [cytosol] + 1.7361 prot_O14757 [extracellular] => ADP [cytosol] + phosphoprotein [cytosol]. (No186), encoded by CHEK1.
- pmet_HMR_9577 [cytosol] + 1.7361 prot_Q9UL54 [extracellular] => ADP [cytosol] + phosphoprotein [cytosol]. (No187), encoded by TAOK2.
- pmet_HMR_9577 [cytosol] + 1.7361 prot_Q9NRM7 [extracellular] => ADP [cytosol] + phosphoprotein [cytosol]. (No188), encoded by LATS2.
- pmet_HMR_9577 [cytosol] + 1.7361 prot_Q9Y6M4 [extracellular] => ADP [cytosol] + phosphoprotein [cytosol]. (No189), encoded by CSNK1G3.
- pmet_HMR_9577 [cytosol] + 1.7361 prot_Q8TDX7 [extracellular] => ADP [cytosol] + phosphoprotein [cytosol]. (No190), encoded by NEK7.
- pmet_HMR_9577 [cytosol] + 1.7361 prot_Q8TAS1 [extracellular] => ADP [cytosol] + phosphoprotein [cytosol]. (No191), encoded by UHMK1.
- pmet_HMR_9577 [cytosol] + 2.8058e-05 prot_Q16566 [extracellular] => ADP [cytosol] + phosphoprotein [cytosol]. (No192), encoded by CAMK4.
- pmet_HMR_9577 [cytosol] + 1.7361 prot_Q9NY57 [extracellular] => ADP [cytosol] + phosphoprotein [cytosol]. (No193), encoded by STK32B.
- pmet_HMR_9577 [cytosol] + 2.8058e-05 prot_P17252 [extracellular] => ADP [cytosol] + phosphoprotein [cytosol]. (No194), encoded by PRKCA.
- pmet_HMR_9577 [cytosol] + 1.7361 prot_Q38SD2 [extracellular] => ADP [cytosol] + phosphoprotein [cytosol]. (No195), encoded by LRRK1.
- pmet_HMR_9577 [cytosol] + 1.7361 prot_Q9UKE5 [extracellular] => ADP [cytosol] + phosphoprotein [cytosol]. (No196), encoded by TNIK.
- pmet_HMR_9577 [cytosol] + 0.00099206 prot_Q8IZL9 [extracellular] => ADP [cytosol] + phosphoprotein [cytosol]. (No197), encoded by CDK20.
- pmet_HMR_9577 [cytosol] + 0.00028345 prot_O15264 [extracellular] => ADP [cytosol] + phosphoprotein [cytosol]. (No198), encoded by MAPK13.
- pmet_HMR_9577 [cytosol] + 1.7361 prot_O60566 [extracellular] => ADP [cytosol] + phosphoprotein [cytosol]. (No199), encoded by BUB1B.
- pmet_HMR_9577 [cytosol] + 1.7361 prot_Q96Q15 [extracellular] => ADP [cytosol] + phosphoprotein [cytosol]. (No200), encoded by SMG1.
- 5.291e-05 prot_Q13627 [extracellular] + pmet_HMR_9577 [cytosol] => ADP [cytosol] + phosphoprotein [cytosol]. (No201), encoded by DYRK1A.
- pmet_HMR_9577 [cytosol] + 1.7361 prot_Q9BXM7 [extracellular] => ADP [cytosol] + phosphoprotein [cytosol]. (No202), encoded by PINK1.
- pmet_HMR_9577 [cytosol] + 1.7361 prot_P11801 [extracellular] => ADP [cytosol] + phosphoprotein [cytosol]. (No203), encoded by PSKH1.
- pmet_HMR_9577 [cytosol] + 1.7361 prot_O60229 [extracellular] => ADP [cytosol] + phosphoprotein [cytosol]. (No204), encoded by KALRN.
- pmet_HMR_9577 [cytosol] + 2.8058e-05 prot_Q6P5Z2 [extracellular] => ADP [cytosol] + phosphoprotein [cytosol]. (No205), encoded by PKN3.
- pmet_HMR_9577 [cytosol] + 1.7361 prot_Q8TDC3 [extracellular] => ADP [cytosol] + phosphoprotein [cytosol]. (No206), encoded by BRSK1.
- pmet_HMR_9577 [cytosol] + 1.7361 prot_Q7L7X3 [extracellular] => ADP [cytosol] + phosphoprotein [cytosol]. (No207), encoded by TAOK1.
- pmet_HMR_9577 [cytosol] + 1.7361 prot_Q9Y2K2 [extracellular] => ADP [cytosol] + phosphoprotein [cytosol]. (No208), encoded by SIK3.
- pmet_HMR_9577 [cytosol] + 1.7361 prot_Q86SG6 [extracellular] => ADP [cytosol] + phosphoprotein [cytosol]. (No209), encoded by NEK8.
- pmet_HMR_9577 [cytosol] + 1.7361 prot_O75676 [extracellular] => ADP [cytosol] + phosphoprotein [cytosol]. (No210), encoded by RPS6KA4.
- pmet_HMR_9577 [cytosol] + 1.7361 prot_P54646 [extracellular] => ADP [cytosol] + phosphoprotein [cytosol]. (No211), encoded by PRKAA2.
- pmet_HMR_9577 [cytosol] + 1.7361 prot_P49137 [extracellular] => ADP [cytosol] + phosphoprotein [cytosol]. (No212), encoded by MAPKAPK2.
- pmet_HMR_9577 [cytosol] + 1.7361 prot_Q86Z02 [extracellular] => ADP [cytosol] + phosphoprotein [cytosol]. (No213), encoded by HIPK1.
- pmet_HMR_9577 [cytosol] + 1.7361 prot_Q9NRP7 [extracellular] => ADP [cytosol] + phosphoprotein [cytosol]. (No214), encoded by STK36.
- pmet_HMR_9577 [cytosol] + 1.7361 prot_Q9H093 [extracellular] => ADP [cytosol] + phosphoprotein [cytosol]. (No215), encoded by NUAK2.
- pmet_HMR_9577 [cytosol] + 2.8058e-05 prot_P41743 [extracellular] => ADP [cytosol] + phosphoprotein [cytosol]. (No216), encoded by PRKCI.
- pmet_HMR_9577 [cytosol] + 1.7361 prot_Q9NRH2 [extracellular] => ADP [cytosol] + phosphoprotein [cytosol]. (No217), encoded by SNRK.
- pmet_HMR_9577 [cytosol] + 5.0505e-06 prot_Q05655 [extracellular] => ADP [cytosol] + phosphoprotein [cytosol]. (No218), encoded by PRKCD.
- pmet_HMR_9577 [cytosol] + 1.7361 prot_Q9UEE5 [extracellular] => ADP [cytosol] + phosphoprotein [cytosol]. (No219), encoded by STK17A.
- pmet_HMR_9577 [cytosol] + 1.7361 prot_Q00535 [extracellular] => ADP [cytosol] + phosphoprotein [cytosol]. (No220), encoded by CDK5.
- pmet_HMR_9577 [cytosol] + 2.8058e-05 prot_Q14296 [extracellular] => ADP [cytosol] + phosphoprotein [cytosol]. (No221), encoded by FASTK.
- pmet_HMR_9577 [cytosol] + 5.0505e-06 prot_Q14680 [extracellular] => ADP [cytosol] + phosphoprotein [cytosol]. (No222), encoded by MELK.
- pmet_HMR_9577 [cytosol] + 1.7361 prot_Q86UX6 [extracellular] => ADP [cytosol] + phosphoprotein [cytosol]. (No223), encoded by STK32C.
- pmet_HMR_9577 [cytosol] + 1.7361 prot_Q13418 [extracellular] => ADP [cytosol] + phosphoprotein [cytosol]. (No224), encoded by ILK.
- pmet_HMR_9577 [cytosol] + 5.0505e-06 prot_P30291 [extracellular] => ADP [cytosol] + phosphoprotein [cytosol]. (No225), encoded by WEE1.
- pmet_HMR_9577 [cytosol] + 0.00028345 prot_Q13164 [extracellular] => ADP [cytosol] + phosphoprotein [cytosol]. (No226), encoded by MAPK7.
- pmet_HMR_9577 [cytosol] + 0.020042 prot_P53350 [extracellular] => ADP [cytosol] + phosphoprotein [cytosol]. (No227), encoded by PLK1.
- pmet_HMR_9577 [cytosol] + 0.00099206 prot_Q9NYV4 [extracellular] => ADP [cytosol] + phosphoprotein [cytosol]. (No228), encoded by CDK12.
- pmet_HMR_9577 [cytosol] + 1.7361 prot_O43293 [extracellular] => ADP [cytosol] + phosphoprotein [cytosol]. (No229), encoded by DAPK3.
- pmet_HMR_9577 [cytosol] + 1.7361 prot_Q96C45 [extracellular] => ADP [cytosol] + phosphoprotein [cytosol]. (No230), encoded by ULK4.
- pmet_HMR_9577 [cytosol] + 1.7361 prot_Q12851 [extracellular] => ADP [cytosol] + phosphoprotein [cytosol]. (No231), encoded by MAP4K2.
- 0.003268 prot_Q96KB5 [extracellular] + pmet_HMR_9577 [cytosol] => ADP [cytosol] + phosphoprotein [cytosol]. (No232), encoded by PBK.
- pmet_HMR_9577 [cytosol] + 2.1368e-06 prot_Q8NB16 [extracellular] => ADP [cytosol] + phosphoprotein [cytosol]. (No233), encoded by MLKL.
- 0.003268 prot_Q02750 [extracellular] + pmet_HMR_9577 [cytosol] => ADP [cytosol] + phosphoprotein [cytosol]. (No234), encoded by MAP2K1.
- pmet_HMR_9577 [cytosol] + 1.7361 prot_Q9HCP0 [extracellular] => ADP [cytosol] + phosphoprotein [cytosol]. (No235), encoded by CSNK1G1.
- pmet_HMR_9577 [cytosol] + 1.7361 prot_Q8WU08 [extracellular] => ADP [cytosol] + phosphoprotein [cytosol]. (No236), encoded by STK32A.
- pmet_HMR_9577 [cytosol] + 1.7361 prot_O43683 [extracellular] => ADP [cytosol] + phosphoprotein [cytosol]. (No237), encoded by BUB1.
- pmet_HMR_9577 [cytosol] + 0.0010684 prot_Q9Y2U5 [extracellular] => ADP [cytosol] + phosphoprotein [cytosol]. (No238), encoded by MAP3K2.
- pmet_HMR_9577 [cytosol] + 1.7361 prot_Q9H0K1 [extracellular] => ADP [cytosol] + phosphoprotein [cytosol]. (No239), encoded by SIK2.
- pmet_HMR_9577 [cytosol] + 0.00099206 prot_P06493 [extracellular] => ADP [cytosol] + phosphoprotein [cytosol]. (No240), encoded by CDK1.
- pmet_HMR_9577 [cytosol] + 2.8058e-05 prot_Q02156 [extracellular] => ADP [cytosol] + phosphoprotein [cytosol]. (No241), encoded by PRKCE.
- pmet_HMR_9577 [cytosol] + 1.7361 prot_Q6DT37 [extracellular] => ADP [cytosol] + phosphoprotein [cytosol]. (No242), encoded by CDC42BPG.
- pmet_HMR_9577 [cytosol] + 1.7361 prot_Q9NZJ5 [extracellular] => ADP [cytosol] + phosphoprotein [cytosol]. (No243), encoded by EIF2AK3.
- pmet_HMR_9577 [cytosol] + 1.7361 prot_Q96S44 [extracellular] => ADP [cytosol] + phosphoprotein [cytosol]. (No244), encoded by TP53RK.
- pmet_HMR_9577 [cytosol] + 1.7361 prot_O95747 [extracellular] => ADP [cytosol] + phosphoprotein [cytosol]. (No245), encoded by OXSR1.
- pmet_HMR_9577 [cytosol] + 0.0010684 prot_Q16584 [extracellular] => ADP [cytosol] + phosphoprotein [cytosol]. (No246), encoded by MAP3K11.
- pmet_HMR_9577 [cytosol] + 0.020042 prot_Q9H4B4 [extracellular] => ADP [cytosol] + phosphoprotein [cytosol]. (No247), encoded by PLK3.
- pmet_HMR_9577 [cytosol] + 1.7361 prot_Q13535 [extracellular] => ADP [cytosol] + phosphoprotein [cytosol]. (No248), encoded by ATR.
- pmet_HMR_9577 [cytosol] + 1.7361 prot_Q9UBS0 [extracellular] => ADP [cytosol] + phosphoprotein [cytosol]. (No249), encoded by RPS6KB2.
- 5.291e-05 prot_P49760 [extracellular] + pmet_HMR_9577 [cytosol] => ADP [cytosol] + phosphoprotein [cytosol]. (No250), encoded by CLK2.
- pmet_HMR_9577 [cytosol] + 1.7361 prot_O75385 [extracellular] => ADP [cytosol] + phosphoprotein [cytosol]. (No251), encoded by ULK1.
- pmet_HMR_9577 [cytosol] + 1.7361 prot_P51812 [extracellular] => ADP [cytosol] + phosphoprotein [cytosol]. (No252), encoded by RPS6KA3.
- pmet_HMR_9577 [cytosol] + 1.7361 prot_Q9BXA6 [extracellular] => ADP [cytosol] + phosphoprotein [cytosol]. (No253), encoded by TSSK6.
- pmet_HMR_9577 [cytosol] + 1.7361 prot_O75460 [extracellular] => ADP [cytosol] + phosphoprotein [cytosol]. (No254), encoded by ERN1.
- pmet_HMR_9577 [cytosol] + 1.7361 prot_O14976 [extracellular] => ADP [cytosol] + phosphoprotein [cytosol]. (No255), encoded by GAK.
- pmet_HMR_9577 [cytosol] + 1.7361 prot_Q96GD4 [extracellular] => ADP [cytosol] + phosphoprotein [cytosol]. (No256), encoded by AURKB.
- 5.291e-05 prot_P49761 [extracellular] + pmet_HMR_9577 [cytosol] => ADP [cytosol] + phosphoprotein [cytosol]. (No257), encoded by CLK3.
- pmet_HMR_9577 [cytosol] + 1.7361 prot_Q13177 [extracellular] => ADP [cytosol] + phosphoprotein [cytosol]. (No258), encoded by PAK2.
- pmet_HMR_9577 [cytosol] + 1.7361 prot_P53671 [extracellular] => ADP [cytosol] + phosphoprotein [cytosol]. (No259), encoded by LIMK2.
- pmet_HMR_9577 [cytosol] + 2.8058e-05 prot_Q8IU85 [extracellular] => ADP [cytosol] + phosphoprotein [cytosol]. (No260), encoded by CAMK1D.
- pmet_HMR_9577 [cytosol] + 1.7361 prot_P57078 [extracellular] => ADP [cytosol] + phosphoprotein [cytosol]. (No261), encoded by RIPK4.
- pmet_HMR_9577 [cytosol] + 1.7361 prot_Q9UHD2 [extracellular] => ADP [cytosol] + phosphoprotein [cytosol]. (No262), encoded by TBK1.
- pmet_HMR_9577 [cytosol] + 1.7361 prot_O96017 [extracellular] => ADP [cytosol] + phosphoprotein [cytosol]. (No263), encoded by CHEK2.
- pmet_HMR_9577 [cytosol] + 1.7361 prot_P51817 [extracellular] => ADP [cytosol] + phosphoprotein [cytosol]. (No264), encoded by PRKX.
- pmet_HMR_9577 [cytosol] + 1.7361 prot_P51617 [extracellular] => ADP [cytosol] + phosphoprotein [cytosol]. (No265), encoded by IRAK1.
- pmet_HMR_9577 [cytosol] + 2.8058e-05 prot_Q15139 [extracellular] => ADP [cytosol] + phosphoprotein [cytosol]. (No266), encoded by PRKD1.
- pmet_HMR_9577 [cytosol] + 0.00099206 prot_Q15131 [extracellular] => ADP [cytosol] + phosphoprotein [cytosol]. (No267), encoded by CDK10.
- pmet_HMR_9577 [cytosol] + 0.00028345 prot_Q15759 [extracellular] => ADP [cytosol] + phosphoprotein [cytosol]. (No268), encoded by MAPK11.
- pmet_HMR_9577 [cytosol] + 1.7361 prot_P11274 [extracellular] => ADP [cytosol] + phosphoprotein [cytosol]. (No269), encoded by BCR.
- pmet_HMR_9577 [cytosol] + 0.00028345 prot_P53778 [extracellular] => ADP [cytosol] + phosphoprotein [cytosol]. (No270), encoded by MAPK12.
- pmet_HMR_9577 [cytosol] + 2.1368e-06 prot_P31321 [extracellular] => ADP [cytosol] + phosphoprotein [cytosol]. (No271), encoded by PRKAR1B.
- pmet_HMR_9577 [cytosol] + 1.7361 prot_Q5S007 [extracellular] => ADP [cytosol] + phosphoprotein [cytosol]. (No272), encoded by LRRK2.
- pmet_HMR_9577 [cytosol] + 1.7361 prot_Q99570 [extracellular] => ADP [cytosol] + phosphoprotein [cytosol]. (No273), encoded by PIK3R4.
- pmet_HMR_9577 [cytosol] + 1.7361 prot_P53355 [extracellular] => ADP [cytosol] + phosphoprotein [cytosol]. (No274), encoded by DAPK1.
- pmet_HMR_9577 [cytosol] + 0.0010684 prot_Q99683 [extracellular] => ADP [cytosol] + phosphoprotein [cytosol]. (No275), encoded by MAP3K5.
- pmet_HMR_9577 [cytosol] + 1.7361 prot_Q9NWZ3 [extracellular] => ADP [cytosol] + phosphoprotein [cytosol]. (No276), encoded by IRAK4.
- pmet_HMR_9577 [cytosol] + 1.7361 prot_Q86V86 [extracellular] => ADP [cytosol] + phosphoprotein [cytosol]. (No277), encoded by PIM3.
- pmet_HMR_9577 [cytosol] + 1.7361 prot_Q9UKI8 [extracellular] => ADP [cytosol] + phosphoprotein [cytosol]. (No278), encoded by TLK1.
- pmet_HMR_9577 [cytosol] + 1.7361 prot_Q9UEW8 [extracellular] => ADP [cytosol] + phosphoprotein [cytosol]. (No279), encoded by STK39.
- pmet_HMR_9577 [cytosol] + 1.7361 prot_Q9Y5S2 [extracellular] => ADP [cytosol] + phosphoprotein [cytosol]. (No280), encoded by CDC42BPB.
- pmet_HMR_9577 [cytosol] + 0.0010684 prot_Q99759 [extracellular] => ADP [cytosol] + phosphoprotein [cytosol]. (No281), encoded by MAP3K3.
- pmet_HMR_9577 [cytosol] + 2.8058e-05 prot_Q13873 [extracellular] => ADP [cytosol] + phosphoprotein [cytosol]. (No282), encoded by BMPR2.
- pmet_HMR_9577 [cytosol] + 1.7361 prot_P49842 [extracellular] => ADP [cytosol] + phosphoprotein [cytosol]. (No283), encoded by WHR1.
- pmet_HMR_9577 [cytosol] + 2.1368e-06 prot_P67870 [extracellular] => ADP [cytosol] + phosphoprotein [cytosol]. (No284), encoded by CSNK2B.
- pmet_HMR_9577 [cytosol] + 1.7361 prot_Q9Y2H1 [extracellular] => ADP [cytosol] + phosphoprotein [cytosol]. (No285), encoded by STK38L.
- pmet_HMR_9577 [cytosol] + 1.7361 prot_P49674 [extracellular] => ADP [cytosol] + phosphoprotein [cytosol]. (No286), encoded by CSNK1E.
- pmet_HMR_9577 [cytosol] + 0.00099206 prot_P21127 [extracellular] => ADP [cytosol] + phosphoprotein [cytosol]. (No287), encoded by CDK11B.
- pmet_HMR_9577 [cytosol] + 0.00099206 prot_Q00526 [extracellular] => ADP [cytosol] + phosphoprotein [cytosol]. (No288), encoded by CDK3.
- pmet_HMR_9577 [cytosol] + 1.7361 prot_P78527 [extracellular] => ADP [cytosol] + phosphoprotein [cytosol]. (No289), encoded by PRKDC.
- pmet_HMR_9577 [cytosol] + 2.8058e-05 prot_Q14164 [extracellular] => ADP [cytosol] + phosphoprotein [cytosol]. (No290), encoded by IKBKE.
- 1.0767e-06 prot_Q8TE77 [extracellular] + pmet_HMR_9578 [cytosol] => [protein] [cytosol] + H+ [cytosol] + Pi [cytosol]. (No51), encoded by SSH3.
- pmet_HMR_9578 [cytosol] + 1.634e-06 prot_O14595 [extracellular] => [protein] [cytosol] + H+ [cytosol] + Pi [cytosol]. (No52), encoded by CTDSP2.
- pmet_HMR_9578 [cytosol] + 2.8607e-07 prot_P41236 [extracellular] => [protein] [cytosol] + H+ [cytosol] + Pi [cytosol]. (No53), encoded by PPP1R2.
- 1.0767e-06 prot_Q13202 [extracellular] + pmet_HMR_9578 [cytosol] => [protein] [cytosol] + H+ [cytosol] + Pi [cytosol]. (No54), encoded by DUSP8.
- pmet_HMR_9578 [cytosol] + 1.634e-06 prot_P36873 [extracellular] => [protein] [cytosol] + H+ [cytosol] + Pi [cytosol]. (No55), encoded by PPP1CC.
- 1.0767e-06 prot_Q4G0W2 [extracellular] + pmet_HMR_9578 [cytosol] => [protein] [cytosol] + H+ [cytosol] + Pi [cytosol]. (No56), encoded by DUSP28.
- pmet_HMR_9578 [cytosol] + 1.634e-06 prot_P62140 [extracellular] => [protein] [cytosol] + H+ [cytosol] + Pi [cytosol]. (No57), encoded by PPP1CB.
- pmet_HMR_9578 [cytosol] + 1.634e-06 prot_Q96HS1 [extracellular] => [protein] [cytosol] + H+ [cytosol] + Pi [cytosol]. (No58), encoded by PGAM5.

Subsystem: Isolated